Amino sugar and nucleotide sugar metabolism in an organism or community that the file does not name
Subsystem of Oleispira_sp_MAG_02_testmultiplegenomes (TheMEMOLab/SalmonMicrobialGenomeAtlas_SMGA), a genome-scale metabolic model of an organism or community that the file does not name. It holds 6 reactions and 5 genes.
The model file names no subsystems; reactions are grouped by the subsystem or pathway that their identifiers have in BiGG, VMH, KEGG or MetaCyc, so a group may be only a fragment of its pathway.

1. D Glucosamine 1 phosphate 1 6 phosphomutase (R_rxn01485), EC 5.4.2.10
   D-Glucosamine 1-phosphate <=> D-Glucosamine 6-phosphate  (cytosol)
   Genes: Oleispira_sp._MAG_02__testmultiplegenomes.RAST.CDS.2239

2. UDP N acetyl D mannosamine NAD plus 1 oxidoreductase (R_rxn02377), EC 1.1.1.-, 1.1.1.336
   H2O + 2 NAD+ + UDP-N-acetyl-D-mannosamine <=> 3 H+ + 2 NADH + UDP-N-acetyl-D-mannosaminouronate  (cytosol)
   Genes: Oleispira_sp._MAG_02__testmultiplegenomes.RAST.CDS.2064

3. Acetyl CoA D glucosamine 1 phosphate N acetyltransferase (R_rxn03638), EC 2.3.1.157
   Acetyl-CoA + D-Glucosamine 1-phosphate => H+ + CoA + N-Acetyl-D-glucosamine 1-phosphate  (cytosol)
   Genes: (Oleispira_sp._MAG_02__testmultiplegenomes.RAST.CDS.2260 or Oleispira_sp._MAG_02__testmultiplegenomes.RAST.CDS.947) and (Oleispira_sp._MAG_02__testmultiplegenomes.RAST.CDS.2260 or Oleispira_sp._MAG_02__testmultiplegenomes.RAST.CDS.947)

4. UTP N acetyl alpha D glucosamine 1 phosphate uridylyltransferase (R_rxn00293), EC 2.7.7.23
   UTP + N-Acetyl-D-glucosamine 1-phosphate => Diphosphate + UDP-N-acetyl-D-glucosamine  (cytosol)
   Genes: (Oleispira_sp._MAG_02__testmultiplegenomes.RAST.CDS.947 or Oleispira_sp._MAG_02__testmultiplegenomes.RAST.CDS.2260) and (Oleispira_sp._MAG_02__testmultiplegenomes.RAST.CDS.2260 or Oleispira_sp._MAG_02__testmultiplegenomes.RAST.CDS.947)

5. Phosphoenolpyruvate UDP N acetyl D glucosamine 1 carboxyvinyl transferase (R_rxn00461), EC 2.5.1.7
   Phosphoenolpyruvate + UDP-N-acetyl-D-glucosamine => Phosphate + UDP-N-acetyl-3-O-(1-carboxyvinyl)-D-glucosamine  (cytosol)
   Genes: Oleispira_sp._MAG_02__testmultiplegenomes.RAST.CDS.1724

6. UDP N acetylmuramate NADP plus oxidoreductase (R_rxn02285), EC 1.1.1.158, 1.3.1.98
   H+ + NADPH + UDP-N-acetyl-3-O-(1-carboxyvinyl)-D-glucosamine => NADP+ + UDP-N-acetylmuramate  (cytosol)
   Genes: unknown gene